AGORA2 Streptococcus mutans NN2025: Terpenoid backbone biosynthesis
Organism: Streptococcus mutans NN2025
6 reactions and 3 genes.

1. 4-(cytidine 5-diphospho)-2-C-methyl-D-erythritol kinase, EC 2.7.1.148
   4-(cytidine 5-diphospho)-2-C-methyl-D-erythritol + ATP => 2-phospho-4-(cytidine 5-diphospho)-2-C-methyl-D-erythritol + ADP + H+  (cytosol)
   Genes: SMUNN2025_RS00915
   MetaNetX MNXR1102

2. Hexaprenyl-pyrophosphate-synthase, EC 2.5.1.83
   Farnesyl diphosphate + 3 Isopentenyl diphosphate => all-trans-Hexaprenyl diphosphate + 3 Diphosphate  (cytosol)
   MetaNetX MNXR57406

3. trans-hexaprenyltranstransferase, EC 2.5.1.30
   all-trans-Hexaprenyl diphosphate + Isopentenyl diphosphate => all-trans-Heptaprenyl diphosphate + Diphosphate  (cytosol)
   MetaNetX MNXR69238

4. all-trans-Heptaprenyltransferase, EC 2.5.1.90
   all-trans-Heptaprenyl diphosphate + Isopentenyl diphosphate => all-trans-Octaprenyl diphosphate + Diphosphate  (cytosol)
   MetaNetX MNXR74518

5. dimethylallyl-diphosphate:leachianone-G 2-dimethylallyltransferase
   Dimethylallyl diphosphate + Leachianone G <=> Diphosphate + Sophoraflavanone G  (cytosol)
   Genes: SMUNN2025_RS03360

6. S-prenyl-L-cysteine:oxygen oxidoreductase
   H2O + O2 + Prenyl-L-cysteine => L-cysteine + Hydrogen peroxide + Prenal  (cytosol)
   Genes: msrA

Genes: SMUNN2025_RS00915, SMUNN2025_RS03360, msrA